MegaModel for ASV00099;seqs=297837;samples=574 from 1 members (ModelSEED/MicrobiomeNotebooks): Pentose phosphate pathway
Organism: Dorea longicatena DSM 13814
12 reactions and 20 genes.
The model file names no subsystems; reactions are grouped by the subsystem or pathway that their identifiers have in BiGG, VMH, KEGG or MetaCyc, so a group may be only a fragment of its pathway.

1. alpha-D-Glucose 6-phosphate ketol-isomerase, EC 5.3.1.9
   D-Glucose 6-phosphate ⇌ beta-D-glucose 6-phosphate  (cytosol)
   Genes: 411462.6.peg.1851

2. D-Ribulokinase, EC 2.7.1.47
   D-ribulose + ATP → ADP + H+ + D-ribulose 5-phosphate(2-)  (cytosol)
   Genes: 411462.6.peg.2531

3. Ribulose 5-Phosphate 3-Epimerase, EC 5.1.3.1
   D-ribulose 5-phosphate(2-) ⇌ D-xylulose 5-phosphate(2-)  (cytosol)
   Genes: 411462.6.peg.1615

4. Transketolase, EC 2.2.1.1
   alpha-D-Ribose 5-phosphate + D-xylulose 5-phosphate(2-) ⇌ Glyceraldehyde 3-phosphate + Sedoheptulose 7-phosphate  (cytosol)
   Genes: 411462.6.1322_43.peg or 411462.6.1323_44.peg

5. 2-Deoxy-D-ribose-5-phosphate acetaldehyde-lyase, EC 4.1.2.4
   2-deoxy-D-ribose 5-phosphate(2-) ⇌ Glyceraldehyde 3-phosphate + Acetaldehyde  (cytosol)
   Genes: 411462.6.peg.2276

6. Transaldolase, EC 2.2.1.2
   Glyceraldehyde 3-phosphate + Sedoheptulose 7-phosphate ⇌ D-Erythrose 4-phosphate + D-Fructose 6-phosphate  (cytosol)
   Genes: 411462.6.1324_41.peg

7. Sedoheptulose 1,7-bisphosphate D-glyceraldehyde-3-phosphate-lyase, EC 4.1.2.13
   Sedoheptulose 1,7-bisphosphate ⇌ Dihydroxyacetone phosphate + D-Erythrose 4-phosphate  (cytosol)
   Genes: 411462.6.peg.1989 or 411462.6.peg.2309

8. Transketolase, EC 2.2.1.1
   D-Erythrose 4-phosphate + D-xylulose 5-phosphate(2-) ⇌ D-Fructose 6-phosphate + Glyceraldehyde 3-phosphate  (cytosol)
   Genes: 411462.6.1322_43.peg or 411462.6.1323_44.peg

9. ATPSedoheptulose 7-phosphate 1-phosphotransferase, EC 2.7.1.11
   Sedoheptulose 7-phosphate + ATP → ADP + H+ + Sedoheptulose 1,7-bisphosphate  (cytosol)
   Genes: (411462.6.peg.1329 and 411462.6.peg.1330) or 411462.6.peg.1358 or 411462.6.peg.1651 or 411462.6.peg.806

10. D-Xylulose 5-phosphate D-glyceraldehyde-3-phosphate-lyase, EC 4.1.2.22
   phosphate + D-xylulose 5-phosphate(2-) → Acetyl phosphate + Glyceraldehyde 3-phosphate + H2O  (cytosol)
   Genes: 411462.6.peg.1693

11. Ribose-5-Phosphate Isomerase, EC 5.3.1.6
   alpha-D-Ribose 5-phosphate ⇌ D-ribulose 5-phosphate(2-)  (cytosol)
   Genes: 411462.6.1966_40.peg or 411462.6.1967_40.peg or 411462.6.2285_40.peg

12. 2-Deoxy-D-Ribose 1-Phosphate 1, 5-Phosphomutase Ec:5.4.2.7
   2-Deoxy-D-ribose 1-phosphate ⇌ 2-deoxy-D-ribose 5-phosphate(2-)  (cytosol)
   Genes: 411462.6.peg.2275 or 411462.6.peg.66